1285191.0 (lanl/friendlyNets): Valine, leucine and isoleucine biosynthesis
Organism: Desulfolucanica intricata
11 reactions and 13 genes.
The model file names no subsystems; reactions are grouped by the subsystem or pathway that their identifiers have in BiGG, VMH, KEGG or MetaCyc, so a group may be only a fragment of its pathway.

1. acetyl-CoA:3-methyl-2-oxobutanoate C-acetyltransferase (thioester-hydrolysing, carboxymethyl-forming) (rxn00902_c0), EC 2.3.3.13, 4.1.3.12
   H2O + Acetyl-CoA + 3-Methyl-2-oxobutanoate -> 2-Isopropylmalate + CoA + H+  (cytosol)
   Genes: WP_066632794.1 or WP_066637966.1

2. 2-Isopropylmalate hydro-lyase (rxn02789_c0), EC 4.2.1.33
   2-Isopropylmalate <-> H2O + 2-Isopropylmaleate  (cytosol)
   Genes: (WP_066637961.1 and WP_066637963.1) or WP_066637963.1 or WP_066637961.1

3. 3-Isopropylmalate hydro-lyase (rxn02811_c0), EC 4.2.1.33
   3-Isopropylmalate <-> 2-Isopropylmaleate + H2O  (cytosol)
   Genes: (WP_066637961.1 and WP_066637963.1) or WP_066637963.1 or WP_066637961.1

4. (R)-2,3-Dihydroxy-3-methylpentanoate:NADP+ oxidoreductase (isomerizing) (rxn03435_c0), EC 1.1.1.86
   2,3-Dihydroxy-3-methylvalerate + NADP <-> (R)-3-Hydroxy-3-methyl-2-oxopentanoate + NADPH + H+  (cytosol)
   Genes: WP_066637972.1

5. 3-Isopropylmalate:NAD+ oxidoreductase (rxn03062_c0), EC 1.1.1.85
   NAD + 3-Isopropylmalate <-> 2-isopropyl-3-oxosuccinate + NADH + H+  (cytosol)
   Genes: WP_066637958.1

6. 2-Oxo-4-methyl-3-carboxypentanoate decarboxylation (rxn01208_c0)
   H+ + 2-isopropyl-3-oxosuccinate -> CO2 + 4MOP  (cytosol)

7. (R)-2,3-Dihydroxy-3-methylpentanoate hydro-lyase (rxn03437_c0), EC 4.2.1.9
   2,3-Dihydroxy-3-methylvalerate -> H2O + 3MOP  (cytosol)
   Genes: WP_066637981.1

8. (2R,3S)-3-methylmalate:NAD+ oxidoreductase (rxn00735_c0), EC 1.1.1.85
   NADH + CO2 + 2-Oxobutyrate <-> D-erythro-3-Methylmalate + NAD  (cytosol)
   Genes: WP_066637958.1

9. (R)-2,3-Dihydroxy-3-methylbutanoate:NADP+ oxidoreductase (isomerizing) (rxn03068_c0), EC 1.1.1.86
   NADP + 2,3-Dihydroxy-isovalerate <-> 2-Oxo-3-hydroxyisovalerate + NADPH + H+  (cytosol)
   Genes: WP_066637972.1

10. rxn05109 (rxn05109_c0), EC 2.3.1.182
   H2O + Pyruvate + Acetyl-CoA -> D-Citramalate + CoA + H+  (cytosol)
   Genes: WP_066637955.1

11. pyruvate:2-oxobutanoate acetaldehydetransferase (decarboxylating) (rxn08043_c0), EC 2.2.1.6
   Pyruvate + H+ + 2-Oxobutyrate -> 2-Aceto-2-hydroxybutanoate + CO2  (cytosol)
   Genes: WP_066633755.1 or WP_066637978.1 or WP_066637970.1 or WP_066637975.1 or WP_066638292.1